dTDP-D-olivose, dTDP-D-oliose and dTDP-D-mycarose biosynthesis in an organism or community that the file does not name
Subsystem of BY (cumbof/muODE), a genome-scale metabolic model of an organism or community that the file does not name. It holds 6 reactions and 4 genes.

1. dTTP:alpha-D-glucose-1-phosphate thymidylyltransferase, EC 2.7.7.24
   Glucose-1-phosphate + TTP ⇌ PPi + dTDPglucose  (cytosol)
   Genes: CM170637_1_4892
   KEGG R02328; MetaNetX MNXR99846

2. dTDPglucose 4,6-hydro-lyase, EC 4.2.1.46
   dTDPglucose → H2O + dTDP-4-oxo-6-deoxy-D-glucose  (cytosol)
   Genes: CM170637_1_4891
   KEGG R06513; MetaNetX MNXR104761

3. 4,6-Dideoxy-4-oxo-dTDP-D-glucose 2,3-hydro-lyase (dTDP-3,4-dioxo-2,6-dideoxy-D-glucose-forming), EC 4.2.1.159
   dTDP-4-oxo-6-deoxy-D-glucose → H2O + dTDP-3,4-dioxo-2,6-dideoxy-D-glucose  (cytosol)
   Genes: CM170637_1_4063
   KEGG R05518; MetaNetX MNXR109651

4. dTDP-4-oxo-2,6-dideoxy-D-glucose:NADP+ 3-oxidoreductase, EC 1.1.1.384
   H+ + NADPH + dTDP-3,4-dioxo-2,6-dideoxy-D-glucose ⇌ NADP + dTDP-4-oxo-2,6-dideoxy-D-glucose  (cytosol)
   Genes: CM170637_1_4062
   KEGG R05526; MetaNetX MNXR109656

5. rxn04292, EC 1.1.1.384
   2 H+ + NADPH + dTDP 1-ester with (6R)-5,6-dihydro-4-hydroxy-6-methyl-5-oxo-2H-pyran ⇌ NADP + dTDP-4-oxo-2,6-dideoxy-D-glucose  (cytosol)
   Genes: CM170637_1_4062
   KEGG R05526; MetaNetX MNXR109656

6. rxn04290, EC 4.2.1.159
   dTDP-4-oxo-6-deoxy-D-glucose → H2O + H+ + dTDP 1-ester with (6R)-5,6-dihydro-4-hydroxy-6-methyl-5-oxo-2H-pyran  (cytosol)
   Genes: CM170637_1_4063
   KEGG R05518; MetaNetX MNXR109651

Genes: CM170637_1_4892, CM170637_1_4891, CM170637_1_4063, CM170637_1_4062